AGORA2 Staphylococcus aureus M0468: ROS detoxification
Organism: Staphylococcus aureus M0468
3 reactions and 8 genes.

reaction | equation | compartment | EC | gene rule | PMID
Superoxide Dismutase | 2 H+ + 2 superoxide => Hydrogen peroxide + O2 | cytosol | 1.15.1.1 | (U17_RS09155 or U17_RS16190) or (U17_RS16190 or U17_RS09155) | -
hydrogen peroxide reductase (thioredoxin) | Hydrogen peroxide + Reduced thioredoxin => 2 H2O + Oxidized thioredoxin | cytosol | 1.11.1.7 | U17_RS11355 or U17_RS05005 or U17_RS14630 or U17_RS06660 or U17_RS04970 | -
Hydrogen-Peroxide:Hydrogen-Peroxide Oxidoreductase Ec:1.11.1.6 | 2 Hydrogen peroxide => 2 H2O + O2 | cytosol | 1.11.1.6 | U17_RS07695 | -